Biotin metabolism in an organism or community that the file does not name
Subsystem of 1496.3136.PATRIC.KEGGprot.bhi (csbl/cdifficile_diet_interactions), a genome-scale metabolic model of an organism or community that the file does not name. It holds 3 reactions and 4 genes.
The model file names no subsystems; reactions are grouped by the subsystem or pathway that their identifiers have in BiGG, VMH, KEGG or MetaCyc, so a group may be only a fragment of its pathway.
Identifiers like wci:WS105_0555 are KEGG genes, often of other species, which seem to stand in for this genome's matching genes.

1. Biotin:CoA ligase (AMP-forming), EC 6.2.1.11, 6.3.4.10, 6.3.4.11
   BIOT + ATP => Biotinyl-5-AMP + PPi  (cytosol)
   Genes: wci:WS105_0555 or hwc:Hqrw_3305 or cdf:CD630_35580

2. Biotinyl-5'-AMP:apo-[carboxylase] ligase (AMP-forming), EC 6.3.4.10, 6.3.4.11, 6.3.4.15
   Apo-[carboxylase] + Biotinyl-5-AMP <=> AMP + 2 H+ + Holo-[carboxylase]  (cytosol)
   Genes: wci:WS105_0555 or hwc:Hqrw_3305 or cdf:CD630_35580

3. 7,8-Diaminononanoate:carbon-dioxide cyclo-ligase, EC 6.3.3.3
   7-8-Diaminononanoate + ATP + CO2 => Dethiobiotin + ADP + Phosphate + 3 H+  (cytosol)
   Genes: sgl:SG1466

Genes: wci:WS105_0555, hwc:Hqrw_3305, cdf:CD630_35580, sgl:SG1466